One subsystem of Mada85 (Talon-Jost/SynCom), a genome-scale metabolic model of an organism or community that the file does not name: 9 reactions and 1 gene.

reaction | equation | compartment | EC | gene rule | PMID
UDPglucose:D-glucose-6-phosphate 1-alpha-D-glucosyltransferase | UDP-glucose + D-glucose-6-phosphate ⇌ UDP + Trehalose 6-phosphate | cytosol | 2.4.1.15 | gnl_DSMZ_unitig_0_quiver_consensus_325449_324073 | -
Trehalose-6-phosphate phosphohydrolase | H2O + Trehalose 6-phosphate → Phosphate + TRHL | cytosol | 3.1.3.12 | - | -
UDP-glucose:D-glucose-6-phosphate 1-alpha-D-glucosyltransferase | UDP-glucose + beta-D-Glucose 6-phosphate ⇌ UDP + Trehalose 6-phosphate | cytosol | 2.4.1.15 | gnl_DSMZ_unitig_0_quiver_consensus_325449_324073 | -
UDPglucose:D-glucose-6-phosphate 1-alpha-D-glucosyltransferase | UDP-glucose + 6-O-phosphonato-alpha-D-glucopyranose ⇌ UDP + Trehalose 6-phosphate | cytosol | 2.4.1.15 | gnl_DSMZ_unitig_0_quiver_consensus_325449_324073 | -
6-O-mycolyl-trehalose-6-phosphatase | H2O + 6-O-mycolyl-trehalose-6-phosphate-c0 → Phosphate + alpha,alpha'-Trehalose 6-mycolate | cytosol | 3.1.3.12 | - | -
6-O-cis-methoxy-mycolyl-trehalose-6-phosphatase | H2O + 6-O-cis-methoxy-mycolyl-trehalose 6-phosphate → Phosphate + trehalose-cis-methoxy-mono-mycolate | cytosol | 3.1.3.12 | - | -
6-O-trans-methoxy-mycolyl-trehalose-6-phosphatase | H2O + 6-O-trans-methoxy-mycolyl-trehalose 6-phosphate → Phosphate + trehalose-trans-methoxy-mono-mycolate | cytosol | 3.1.3.12 | - | -
6-O-cis-keto-mycolyl-trehalose-6-phosphatase | H2O + 6-O-cis-keto-mycolyl-trehalose 6-phosphate → Phosphate + trehalose-cis-keto-mono-mycolate | cytosol | 3.1.3.12 | - | -
6-O-trans-keto-mycolyl-trehalose-6-phosphatase | H2O + 6-O-trans-keto-mycolyl-trehalose 6-phosphate → Phosphate + trehalose-trans-keto-mono-mycolate | cytosol | 3.1.3.12 | - | -

Subsystem: trehalose biosynthesis I